blankName (bioengtaltech/eciYali5-GEM): Transport, ER membrane to Golgi membrane
Organism: Yarrowia lipolytica CLIB122
5 reactions.

- diglyceride [endoplasmic reticulum membrane] -> diglyceride [Golgi membrane]. diglyceride transport, ER membrane-Golgi membrane, no gene assigned.
- phosphatidate [endoplasmic reticulum membrane] <-> phosphatidate [Golgi membrane]. phosphatidate transport, ER membrane-Golgi membrane, no gene assigned.
- 1-phosphatidyl-1D-myo-inositol [endoplasmic reticulum membrane] <-> 1-phosphatidyl-1D-myo-inositol [Golgi membrane]. 1-phosphatidyl-1D-myo-inositol transport, ER membrane-Golgi membrane, no gene assigned.
- phosphatidyl-L-serine [endoplasmic reticulum membrane] <-> phosphatidyl-L-serine [Golgi membrane]. phosphatidyl-L-serine transport, ER membrane-Golgi membrane, no gene assigned.
- phosphatidylethanolamine [Golgi membrane] <-> phosphatidylethanolamine [endoplasmic reticulum membrane]. phosphatidylethanolamine transport, Golgi membrane-ER membrane, no gene assigned.